Lactobacillus ruminis DSM 20403 = NBRC 102161 (Tjmoutinho/Lactobacillus): Arginine and proline metabolism
Organism: Ligilactobacillus ruminis DSM 20403 = NBRC 102161
20 reactions and 15 genes.
The model file names no subsystems; reactions are grouped by the subsystem or pathway that their identifiers have in BiGG, VMH, KEGG or MetaCyc, so a group may be only a fragment of its pathway.

- H2O + NADP + gamma-glutamyl-gamma-butyraldehyde => NADPH + 2 H+ + gamma-Glutamyl-GABA in the cytosol. gamma-glutamyl-gamma aminobutyric acid dehydrogenase (EC 1.2.1.-), encoded by 1423798_._5_._peg_._1033.
- H2O + L-Arginine => NH3 + Citrulline in the cytosol. L-Arginine iminohydrolase (EC 3.5.3.6), encoded by 1423798_._5_._peg_._1791 or 1423798_._5_._peg_._1791.
- 2-Oxoglutarate + N-Acetylornithine <=> L-Glutamate + 2-Acetamido-5-oxopentanoate in the cytosol. N2-Acetyl-L-ornithine:2-oxoglutarate aminotransferase (EC 2.6.1.11), encoded by 1423798_._5_._peg_._1514.
- ATP + L-Glutamate <=> ADP + L-Glutamyl 5-phosphate in the cytosol. ATP:L-glutamate 5-phosphotransferase (EC 2.7.2.11), encoded by 1423798_._5_._peg_._74.
- NADPH + H+ + L-Glutamyl 5-phosphate => NADP + Phosphate + L-Glutamate5-semialdehyde in the cytosol. L-glutamate-5-semialdehyde:NADP+ 5-oxidoreductase (phosphorylating) (EC 1.2.1.41), encoded by 1423798_._5_._peg_._73.
- L-Glutamate5-semialdehyde => H2O + H+ + 1-Pyrroline-5-carboxylate in the cytosol. L-glutamate 5-semialdehyde dehydratase (spontaneous), no gene assigned.
- NADP + L-Proline <=> NADPH + 2 H+ + 1-Pyrroline-5-carboxylate in the cytosol. L-Proline:NADP+ 5-oxidoreductase (EC 1.5.1.2), encoded by 1423798_._5_._peg_._482.
- NAD + L-Proline <=> NADH + 2 H+ + 1-Pyrroline-5-carboxylate in the cytosol. L-Proline:NAD+ 5-oxidoreductase (EC 1.5.1.2), encoded by 1423798_._5_._peg_._482.
- Acetyl-CoA + L-Glutamate => CoA + H+ + N-Acetyl-L-glutamate in the cytosol. Acetyl-CoA:L-glutamate N-acetyltransferase (EC 2.3.1.1), encoded by 1423798_._5_._peg_._1512.
- L-Glutamate + N-Acetylornithine <=> Ornithine + N-Acetyl-L-glutamate in the cytosol. N2-Acetyl-L-ornithine:L-glutamate N-acetyltransferase (EC 2.3.1.35), encoded by 1423798_._5_._peg_._1512.
- Ornithine + H+ => CO2 + Putrescine in the cytosol. L-ornithine carboxy-lyase (putrescine-forming) (EC 4.1.1.17), encoded by 1423798_._5_._peg_._135 or 1423798_._5_._peg_._1258.
- Ornithine + Carbamoylphosphate => Phosphate + H+ + Citrulline in the cytosol. Carbamoyl-phosphate:L-ornithine carbamoyltransferase (EC 2.1.3.3), encoded by 1423798_._5_._peg_._1515.
- ATP + N-Acetyl-L-glutamate <=> ADP + n-acetylglutamyl-phosphate in the cytosol. ATP:N-acetyl-L-glutamate 5-phosphotransferase (EC 2.7.2.8), encoded by 1423798_._5_._peg_._1513 or 1423798_._5_._peg_._1513.
- NADPH + H+ + n-acetylglutamyl-phosphate => NADP + Phosphate + 2-Acetamido-5-oxopentanoate in the cytosol. N-acetyl-L-glutamate-5-semialdehyde:NADP+ 5-oxidoreductase (phosphrylating) (EC 1.2.1.38), encoded by 1423798_._5_._peg_._1511.
- H2O + 4-Guanidinobutanamide => NH3 + 4-Guanidinobutanoate in the cytosol. 4-Guanidinobutanamide amidohydrolase (EC 3.5.1.4), encoded by 1423798_._5_._peg_._418.
- H2O + 4-Guanidinobutanoate <=> Urea + GABA in the cytosol. 4-Guanidinobutanoate amidinohydrolase (EC 3.5.3.7), encoded by 1423798_._5_._peg_._567.
- Carbamoylphosphate + N-Acetylornithine => Phosphate + H+ + N-Acetyl-L-citrulline in the cytosol. carbamoyl-phosphate:N2-acetyl-L-ornithine carbamoyltransferase (EC 2.1.3.9), encoded by 1423798_._5_._peg_._1201.
- H2O + NAD + 4-Aminobutanal => NADH + 2 H+ + GABA in the cytosol. 4-aminobutanal:NAD+ 1-oxidoreductase (EC 1.2.1.-, 1.2.1.19, 1.2.1.3), encoded by 1423798_._5_._peg_._1033.
- H2O + NAD + gamma-glutamyl-gamma-butyraldehyde => NADH + 2 H+ + gamma-Glutamyl-GABA in the cytosol. rxn05126 (EC 1.2.1.-), encoded by 1423798_._5_._peg_._1033.
- 2 H2O + 2 H+ + N2-Succinyl-L-arginine => CO2 + 2 NH3 + N2-Succinyl-L-ornithine in the cytosol. N2-succinyl-L-arginine iminohydrolase (decarboxylating) (EC 2.6.1.69, 3.5.3.23), encoded by 1423798_._5_._peg_._1791.

Genes: 1423798_._5_._peg_._74, 1423798_._5_._peg_._1512, 1423798_._5_._peg_._135, 1423798_._5_._peg_._1258, 1423798_._5_._peg_._1033, 1423798_._5_._peg_._1791, 1423798_._5_._peg_._1514, 1423798_._5_._peg_._418, 1423798_._5_._peg_._567, 1423798_._5_._peg_._1513, 1423798_._5_._peg_._482, 1423798_._5_._peg_._1201, 1423798_._5_._peg_._73, 1423798_._5_._peg_._1511, 1423798_._5_._peg_._1515